L_lactis_NZ9000 (DriesClose/Validation-PaRMMoSaHN): LWP-GS
Organism: an organism or community that the file does not name
3 reactions and 2 genes.

1. Formate:tetrahydrofolate ligase (ADP-forming) (rxn00690_c0), EC 6.3.4.3
   ATP + Formate + Tetrahydrofolate => Phosphate + ADP + 10-Formyltetrahydrofolate  (cytosol)
   Genes: KDHFCO_08270
   KEGG R00943; MetaNetX MNXR99672

2. 5,10-Methenyltetrahydrofolate 5-hydrolase(decyclizing) (rxn01211_c0), EC 3.5.4.9
   H2O + 5-10-Methenyltetrahydrofolate <=> H+ + 10-Formyltetrahydrofolate  (cytosol)
   Genes: KDHFCO_08795
   KEGG R01655; MetaNetX MNXR101748

3. 5,10-methylenetetrahydrofolate:NADP+ oxidoreductase (rxn00907_c0), EC 1.5.1.5
   NADP + 5-10-Methylenetetrahydrofolate <=> NADPH + 5-10-Methenyltetrahydrofolate  (cytosol)
   Genes: KDHFCO_08795
   KEGG R01220; MetaNetX MNXR101749

Genes: KDHFCO_08270, KDHFCO_08795